Cell wall biosynthesis in Escherichia coli EC1850
Subsystem of AGORA2 Escherichia coli EC1850, a genome-scale metabolic model of Escherichia coli EC1850, version 2.01. It holds 39 reactions and 36 genes.

- CMP + 2 H+ + Plasmenylethanolamine ⇌ 1-Alkenyl-2-acylglycerol + CDP-ethanolamine(1-) in the cytosol. R07384, encoded by WP_000964134.1 or BB97_RS24310. MetaNetX MNXR17268.
- Ethanolamine → Acetaldehyde + Ammonium in the cytosol. Ethanolamine ammonia-lyase (EC 4.3.1.7), encoded by BB97_RS09470 or (WP_000372370.1 or BB97_RS09475) or (BB97_RS17540 or WP_000423729.1). Rhea 15316; KEGG R00749; MetaNetX MNXR97968.
- Ethanolamine + phosphate → (2-Aminoethyl)phosphonate + Hydrogen peroxide in the cytosol. Ethanolamine phosphorylase (EC 4.99.1.-), encoded by BB97_RS05120. MetaNetX MNXR15609.
- Acetyl-CoA + D-Glucosamine 1-phosphate → N-Acetyl-D-glucosamine 1-phosphate + CoA + H+ in the cytosol. glucosamine-1-phosphate N-acetyltransferase (EC 2.3.1.157), encoded by 1005545.3.4773_5_4.peg. MetaNetX MNXR2417.
- ATP + Ammonium + Undecaprenyl-diphospho-N-acetylmuramoyl-(N-acetylglucosamine)-L-alanyl-D-glutamyl-L-lysyl-D-alanyl-D-alanine → ADP + H+ + phosphate + Undecaprenyl-diphospho-N-acetylmuramoyl-(N-acetylglucosamine)-L-alanyl-D-glutaminyl-L-lysyl-D-alanyl-D-alanine in the cytosol. glutamine synthetase (uaaAgld) (EC 6.3.1.2), encoded by BB97_RS02345. MetaNetX MNXR83019.
- 3-hydroxyadipyl-CoA + NAD+ → 2 H+ + NADH + 3-Oxoadipyl-CoA in the cytosol. 3-hydroxybutyryl-CoA dehydrogenase (EC 1.1.1.157), no gene assigned.
- Glycerol 3-phosphate + fa6coa,Iso-C16:0 CoA Isohexadecanoyl-CoA ⇌ 1-hexadecanoyl-sn-glycerol 3-phosphate + CoA in the cytosol. Hexadecanoyl(palmitoyl)-glycerol-3-phosphate O-acyltransferase, encoded by (BB97_RS01435 or WP_001272796.1) or (BB97_RS18140 and BB97_RS06495). MetaNetX MNXR80496.
- D-Glucosamine 1-phosphate ⇌ D-Glucosamine 6-phosphate in the cytosol. phosphoglucosamine mutase (EC 5.4.2.10), encoded by 1005545.3.4134_3.peg. MetaNetX MNXR4183.
- Glycerol 3-phosphate + Stearoyl-CoA (n-C18:0CoA) → 1-octadecanoyl-sn-glycerol 3-phosphate + CoA in the cytosol. Stearoyl-glycerol-3-phosphate O-acyltransferase, encoded by (WP_001272796.1 or BB97_RS01435) or (BB97_RS06495 and BB97_RS18140). MetaNetX MNXR92341.
- Glycerol 3-phosphate + Tetradecanoyl-CoA (n-C14:0CoA) ⇌ 1-tetradecanoyl-sn-glycerol 3-phosphate + CoA in the cytosol. Tetradecanoyl-CoA(myristoyl)-glycerol-3-phosphate O-acyltransferase, encoded by (BB97_RS01435 or WP_001272796.1) or (BB97_RS06495 and BB97_RS18140). MetaNetX MNXR28660.
- dTDP-4-dehydro-6-deoxy-alpha-D-glucose(2-) + L-glutamate → 2-Oxoglutarate + dTDP-4-amino-4,6-dideoxy-D-galactose in the cytosol. dTDP-4-amino-4,6-dideoxy-D-glucose transaminase (EC 2.6.1.59), encoded by BB97_RS02720. MetaNetX MNXR76035.
- Acetyl-CoA + dTDP-4-amino-4,6-dideoxy-D-galactose → CoA + dTDP-4-acetamido-4,6-dideoxy-D-galactose + H+ in the cytosol. dTDP-4-amino-4,6-dideoxy-D-glucose acetyltransferase (EC 2.3.1.210), encoded by BB97_RS02725. MetaNetX MNXR94268.
- dTDP-4-dehydro-6-deoxy-alpha-D-glucose(2-) → dTDP-4-dehydro-6-deoxy-L-mannose(2-) in the cytosol. DTDP-4-Dehydrorhamnose 3, 5-Epimerase (EC 5.1.3.13), no gene assigned. MetaNetX MNXR74752.
- Myristoyllipoteichoic acid (n=24), linked, unsubstituted + 24 UDP-N-acetyl-alpha-D-glucosamine(2-) ⇌ 24 H+ + Myristoyllipoteichoic acid (n=24), linked, N-acetyl-D-glucosamine + 24 UDP in the cytosol. myristoyl-lipoteichoic acid synthesis (n=24), linked, N-acetylglucosamine substituted (EC 2.7.8.-), encoded by BB97_RS02755. MetaNetX MNXR67455.
- Palmitoyllipoteichoic acid (n=24), linked, unsubstituted + 24 UDP-N-acetyl-alpha-D-glucosamine(2-) ⇌ 24 H+ + Palmitoyllipoteichoic acid (n=24), linked, N-acetyl-D-glucosamine + 24 UDP in the cytosol. palmitoyl-lipoteichoic acid synthesis (n=24), linked, N-acetylglucosamine substituted (EC 2.7.8.-), encoded by BB97_RS02755. MetaNetX MNXR67454.
- Stearoyllipoteichoic acid (n=24), linked, unsubstituted + 24 UDP-N-acetyl-alpha-D-glucosamine(2-) ⇌ 24 H+ + Stearoyllipoteichoic acid (n=24), linked, N-acetyl-D-glucosamine + 24 UDP in the cytosol. stearoyl-lipoteichoic acid synthesis (n=24), linked, N-acetylglucosamine substituted (EC 2.7.8.-), encoded by BB97_RS02755. MetaNetX MNXR67456.
- Anteisopentadecanoyllipoteichoic acid (n=24), linked, unsubstituted + 24 UDP-N-acetyl-alpha-D-glucosamine(2-) ⇌ Anteisopentadecanoyllipoteichoic acid (n=24), linked, N-acetyl-D-glucosamine + 24 H+ + 24 UDP in the cytosol. anteisopentadecanoyl-lipoteichoic acid synthesis (n=24), linked, N-acetylglucosamine substituted (EC 2.7.8.-), encoded by BB97_RS02755. MetaNetX MNXR67461.
- Anteisoheptadecanoyllipoteichoic acid (n=24), linked, unsubstituted + 24 UDP-N-acetyl-alpha-D-glucosamine(2-) ⇌ Anteisoheptadecanoyllipoteichoic acid (n=24), linked, N-acetyl-D-glucosamine + 24 H+ + 24 UDP in the cytosol. anteisoheptadecanoyl-lipoteichoic acid synthesis (n=24), linked, N-acetylglucosamine substituted (EC 2.7.8.-), encoded by BB97_RS02755. MetaNetX MNXR67458.
- Isotetradecanoyllipoteichoic acid (n=24), linked, unsubstituted + 24 UDP-N-acetyl-alpha-D-glucosamine(2-) ⇌ 24 H+ + Isotetradecanoyllipoteichoic acid (n=24), linked, N-acetyl-D-glucosamine + 24 UDP in the cytosol. isotetradecanoyl-lipoteichoic acid synthesis (n=24), linked, N-acetylglucosamine substituted (EC 2.7.8.-), encoded by BB97_RS02755. MetaNetX MNXR67459.
- Isopentadecanoyllipoteichoic acid (n=24), linked, unsubstituted + 24 UDP-N-acetyl-alpha-D-glucosamine(2-) ⇌ 24 H+ + Isopentadecanoyllipoteichoic acid (n=24), linked, N-acetyl-D-glucosamine + 24 UDP in the cytosol. isopentadecanoyl-lipoteichoic acid synthesis (n=24), linked, N-acetylglucosamine substituted (EC 2.7.8.-), encoded by BB97_RS02755. MetaNetX MNXR67460.
- Isohexadecanoyllipoteichoic acid (n=24), linked, unsubstituted + 24 UDP-N-acetyl-alpha-D-glucosamine(2-) ⇌ 24 H+ + Isohexadecanoyllipoteichoic acid (n=24), linked, N-acetyl-D-glucosamine + 24 UDP in the cytosol. isohexadecanoyl-lipoteichoic acid synthesis (n=24), linked, N-acetylglucosamine substituted (EC 2.7.8.-), encoded by BB97_RS02755. MetaNetX MNXR67462.
- Isoheptadecanoyllipoteichoic acid (n=24), linked, unsubstituted + 24 UDP-N-acetyl-alpha-D-glucosamine(2-) ⇌ 24 H+ + Isoheptadecanoyllipoteichoic acid (n=24), linked, N-acetyl-D-glucosamine + 24 UDP in the cytosol. isoheptadecanoyl-lipoteichoic acid synthesis (n=24), linked, N-acetylglucosamine substituted (EC 2.7.8.-), encoded by BB97_RS02755. MetaNetX MNXR67457.
- H+ + NADPH + UDP-N-acetyl-3-O-(1-carboxyvinyl)-D-glucosamine → NADP+ + UDP-N-acetylmuramate in the cytosol. UDP-N-acetylenolpyruvoylglucosamine reductase (EC 1.1.1.158), encoded by WP_001016661.1 or BB97_RS01795. MetaNetX MNXR55988.
- L-alanine + ATP + UDP-N-acetylmuramate → ADP + H+ + phosphate + UDP-N-acetylmuramoyl-L-alanine in the cytosol. UDP-N-acetylmuramoyl-L-alanine synthetase (EC 6.3.2.8), encoded by BB97_RS24290 or (WP_000044848.1 or WP_000919231.1). MetaNetX MNXR55986.
- ATP + D-Glutamate + UDP-N-acetylmuramoyl-L-alanine → ADP + H+ + phosphate + UDP-N-acetylmuramoyl-L-alanyl-D-glutamate in the cytosol. UDP-N-acetylmuramoyl-L-alanyl-D-glutamate synthetase (EC 6.3.2.9), encoded by BB97_RS24305. MetaNetX MNXR5205.
- ATP + L-lysine + UDP-N-acetylmuramoyl-L-alanyl-D-glutamate ⇌ ADP + H+ + phosphate + UDP-N-acetylmuramoyl-L-alanyl-alpha-D-glutamyl-L-lysine in the cytosol. UDP-N-acetylmuramoyl-L-alanyl-D-glutamate:L-lysine ligase, encoded by BB97_RS07235 or WP_000192748.1.
- meso-2,6-Diaminoheptanedioate + ATP + UDP-N-acetylmuramoyl-L-alanyl-D-glutamate → ADP + H+ + phosphate + UDP-N-acetylmuramoyl-L-alanyl-D-gamma-glutamyl-meso-2,6-diaminopimelate in the cytosol. UDP-N-acetylmuramoyl-L-alanyl-D-glutamyl-meso-2,6-diaminopimelate synthetase (EC 6.3.2.13), encoded by BB97_RS24320. MetaNetX MNXR5186.
- D-Alanyl-D-alanine + ATP + UDP-N-acetylmuramoyl-L-alanyl-D-gamma-glutamyl-meso-2,6-diaminopimelate → ADP + H+ + phosphate + UDP-N-acetylmuramoyl-L-alanyl-D-glutamyl-meso-2,6-diaminopimeloyl-D-alanyl-D-alanine in the cytosol. UDP-N-acetylmuramoyl-L-alanyl-D-glutamyl-meso-2,6-diaminopimeloyl-D-alanyl-D-alanine synthetase (EC 6.3.2.15), no gene assigned. MetaNetX MNXR5251.
- Undecaprenyl phosphate + UDP-N-acetylmuramoyl-L-alanyl-D-glutamyl-meso-2,6-diaminopimeloyl-D-alanyl-D-alanine → Undecaprenyl-diphospho-N-acetylmuramoyl-L-alanyl-D-glutamyl-meso-2,6-diaminopimeloyl-D-alanyl-D-alanine + UMP in the cytosol. phospho-N-acetylmuramoyl-pentapeptide-transferase (meso-2,6-diaminopimelate) (EC 2.7.8.13), encoded by BB97_RS24310 or WP_000964134.1. MetaNetX MNXR4101.
- UDP-N-acetyl-alpha-D-glucosamine(2-) + Undecaprenyl-diphospho-N-acetylmuramoyl-L-alanyl-D-glutamyl-meso-2,6-diaminopimeloyl-D-alanyl-D-alanine → H+ + Undecaprenyl-diphospho-N-acetylmuramoyl-(N-acetylglucosamine)-L-ala-D-glu-meso-2,6-diaminopimeloyl-D-ala-D-ala + UDP in the cytosol. UDP-N-acetylglucosamine-N-acetylmuramyl-(pentapeptide)pyrophosphoryl-undecaprenol N-acetylglucosamine transferase (EC 2.4.1.227), encoded by WP_001275836.1 or BB97_RS24295. MetaNetX MNXR55985.
- ATP + Ammonium + Undecaprenyl-diphospho-N-acetylmuramoyl-(N-acetylglucosamine)-L-ala-D-glu-meso-2,6-diaminopimeloyl-D-ala-D-ala → ADP + H+ + phosphate + Undecaprenyl-diphospho-N-acetylmuramoyl-(N-acetylglucosamine)-L-alanyl-D-glutaminyl-meso-2,6-diaminopimeloyl-D-alanyl-D-alanine in the cytosol. glutamine synthetase (uaagmda) (EC 6.3.1.2), encoded by BB97_RS02345. MetaNetX MNXR83021.
- Peptidoglycan polymer (n-1 subunits) + H+ + Undecaprenyl-diphospho-N-acetylmuramoyl-(N-acetylglucosamine)-L-ala-D-glu-meso-2,6-diaminopimeloyl-D-ala-D-ala → Peptidoglycan polymer (n subunits) + CO2 + Undecaprenyl diphosphate in the cytosol. Peptidoglycan subunit synthesis, encoded by BB97_RS24015 or BB97_RS05020. MetaNetX MNXR67415.
- H2O + Undecaprenyl diphosphate → H+ + phosphate + Undecaprenyl phosphate in the cytosol. undecaprenyl-diphosphatase (EC 3.6.1.27), encoded by WP_001281927.1 or WP_001301859.1 or BB97_RS06505. MetaNetX MNXR55989.
- UDP-N-acetyl-alpha-D-glucosamine(2-) + Undecaprenyl phosphate → UMP + Undecaprenyl diphospho N-acetyl-glucosamine in the cytosol. UDP-N-acetylglucosamine:undecaprenylphosphate N-acetylglucosamine -1-phosphate transferase (EC 2.7.8.33), encoded by BB97_RS02755. MetaNetX MNXR81467.
- UDP-N-acetylmuramoyl-L-alanyl-gamma-D-glutamyl-L-lysyl-D-alanyl-D-alanine + Undecaprenyl phosphate → Undecaprenyl-diphospho-N-acetylmuramoyl-L-alanyl-gamma-D-glutamyl-L-lysyl-D-alanyl-D-alanine + UMP in the cytosol. phospho-N-acetylmuramoyl-pentapeptide-transferase (gamma-glutamate) (EC 2.7.8.13), encoded by BB97_RS24310 or WP_000964134.1. MetaNetX MNXR55822.
- Undecaprenyl-diphospho-N-acetylmuramoyl-L-alanyl-gamma-D-glutamyl-L-lysyl-D-alanyl-D-alanine + UDP-N-acetyl-alpha-D-glucosamine(2-) → H+ + Undecaprenyl-diphospho-N-acetylmuramoyl-(N-acetylglucosamine)-L-alanyl-gamma-D-glutamyl-L-lysyl-D-alanyl-D-alanine + UDP in the cytosol. UDP-N-acetylglucosamine-N-acetylmuramyl-(pentapeptide)pyrophosphoryl-undecaprenol N-acetylglucosamine transferase (EC 2.4.1.227), encoded by WP_001275836.1 or BB97_RS24295. MetaNetX MNXR55984.
- ATP + Ammonium + Undecaprenyl-diphospho-N-acetylmuramoyl-(N-acetylglucosamine)-L-alanyl-gamma-D-glutamyl-L-lysyl-D-alanyl-D-alanine → ADP + H+ + phosphate + Undecaprenyl-diphospho-N-acetylmuramoyl-(N-acetylglucosamine)-L-alanyl-D-isoglutaminyl-L-lysyl-D-alanyl-D-alanine in the cytosol. glutamine synthetase (uaaGgla) (EC 6.3.1.2), encoded by BB97_RS02345. MetaNetX MNXR83020.
- Farnesyl diphosphate + 8 Isopentenyl diphosphate → 8 Diphosphate + Undecaprenyl diphosphate in the cytosol. Undecaprenyl diphosphate synthase (EC 2.5.1.31), encoded by BB97_RS23900. MetaNetX MNXR55990.
- 2-Octaprenyl-6-methoxy-1,4-benzoquinone + S-Adenosyl-L-methionine → 2-Octaprenyl-3-methyl-6-methoxy-1,4-benzoquinone + S-Adenosyl-L-homocysteine + H+ in the cytosol. URFGTT (EC 2.1.1.-), encoded by 1005545.3.4867_13.peg. MetaNetX MNXR56039.